Lactobacillus reuteri CF48-3A (Tjmoutinho/Lactobacillus): Glutathione metabolism
Organism: Limosilactobacillus reuteri CF48-3A
4 reactions and 5 genes.
The model file names no subsystems; reactions are grouped by the subsystem or pathway that their identifiers have in BiGG, VMH, KEGG or MetaCyc, so a group may be only a fragment of its pathway.

reaction | equation | compartment | EC | gene rule | PMID
rxn00650_c: L-cysteinylglycine dipeptidase | H2O + Cys-Gly <=> Glycine + L-Cysteine | cytosol | 3.4.11.1, 3.4.11.2, 3.4.11.23 | 525341_._3_._peg_._643 or 525341_._3_._peg_._1686 | -
rxn00646_c: L-Glutamate:L-cysteine gamma-ligase (ADP-forming) | ATP + L-Glutamate + L-Cysteine => ADP + Phosphate + H+ + gamma-Glutamylcysteine | cytosol | 6.3.2.2 | 525341_._3_._peg_._268 or 525341_._3_._peg_._653 | -
rxn06060_c: Thiosulfate:thiol sulfurtransferase | 2 GSH + H2S2O3 <=> H+ + Sulfite + Oxidized glutathione + H2S | cytosol | 2.8.1.3 | 525341_._3_._peg_._1409 | -
rxn00086_c: glutathione:NADP+ oxidoreductase | NADPH + H+ + Oxidized glutathione => NADP + 2 GSH | cytosol | 1.6.4.2, 1.8.1.7 | - | -